AGORA2 Escherichia coli O104 H4 str 11 02318: Sphingolipid metabolism
Organism: Escherichia coli O104 H4 str 11 02318
13 reactions and 7 genes.

1. N-Acetyl-D-galactosaminyl-(N-acetylneuraminyl)-D-galactosyl-D-glucosylceramide Hydrolase (AGAGGCERH)
   N-Acetyl-D-galactosaminyl-1,4-beta-N-acetylneuraminyl-2,3-alpha-D- galactosyl-1,4-beta-D-glucosylceramide + H2O <-> N-acetylneuraminate + GA2  (cytosol)
   Genes: WP_000871517.1

2. (N-Acetylneuraminyl)-D-galactosyl-D-glucosylceramide hydrolase (DGALGCH)
   beta-D-Galactosyl-1,4-beta-D-glucosylceramide + N-acetylneuraminate <-> alpha-N-acetylneuraminosyl-(2->3)-beta-D-galactosyl-(1->4)-beta-D-glucosylceramide(1-) + H2O  (cytosol)
   Genes: WP_000871517.1

3. beta-D-Galactosyl-1,4-beta-D-glucosylceramide galactohydrolase (BGBGCGH)
   beta-D-Galactosyl-1,4-beta-D-glucosylceramide + H2O <-> D-Galactose + D-glucosyl-N-acylsphingosine  (cytosol)
   Genes: BAE66_RS22270

4. beta-D-Galactosyl-1,4-beta-D-glucosylceramide galactohydrolase (BGSLGCGH)
   beta-D-Galactosyl-1,4-beta-D-glucosylceramide + H2O <-> beta D-Galactose + D-glucosyl-N-acylsphingosine  (cytosol)
   Genes: BAE66_RS22270

5. Phosphatidate Phosphatase (HMR_0767), EC 3.1.3.4
   ceramide 1-phosphate(2-) + H2O -> N-acylsphingosine + phosphate  (cytosol)
   Genes: WP_001299673.1

6. Sphingomyelin Synthase (Homo Sapiens) (SMS)
   N-acylsphingosine + Phosphatidylcholine -> diglyceride + sphingomyelin betaine  (cytosol)
   Genes: WP_000461657.1

7. Sphingomyelin Phosphodiesterase (HMR_0795), EC 3.1.4.12
   H2O + sphingomyelin betaine -> choline phosphate(1-) + N-acylsphingosine + H+  (cytosol)
   Genes: BAE66_RS19330

8. S-Adenosyl-L-Methionine:Phosphodimethylethanolamine N-Methyltransferase (r0789), EC 2.1.1.103
   Phosphodimethylethanolamine + S-Adenosyl-L-methionine <-> S-Adenosyl-L-homocysteine + choline phosphate(1-)  (cytosol)
   Genes: WP_000139040.1

9. S-Adenosyl-L-Methionine:Methylethanolamine Phosphate N-Methyltransferase (r0788), EC 2.1.1.103
   N-methylethanolaminium phosphate(1-) + S-Adenosyl-L-methionine <-> Phosphodimethylethanolamine + S-Adenosyl-L-homocysteine + 2 H+  (cytosol)
   Genes: WP_000139040.1

10. Phosphatidate Phosphatase (HMR_0775), EC 3.1.3.4
   H2O + sphingosine 1-phosphate(1-) -> phosphate + sphingosine(1+)  (cytosol)
   Genes: WP_001299673.1

11. Sialidase, Cytosol (Neu2) (NEU21)
   N-acetylneuraminosyl-D-galactosyl-N-acetyl-D-galactosaminyl-(N-acetylneuraminosyl)-D-galactosyl-D-glucosylceramide dianion + H2O -> N-acetylneuraminate + ganglioside GM1  (cytosol)
   Genes: WP_000871517.1

12. Serine C-Palmitoyltransferase (SERPT), EC 2.3.1.50
   H+ + Palmitoyl-CoA (n-C16:0CoA) + L-serine -> (2S)-1-hydroxy-3-oxooctadecan-2-aminium + CO2 + CoA  (cytosol)
   Genes: WP_000184831.1

13. 3-Sn-Phosphatidate Phosphohydrolase Sphingolipid Metabolism (r0787), EC 3.1.3.4
   H2O + (2S,3R)-2-azaniumyl-3-hydroxyoctadecyl phosphate -> phosphate + sphinganine(1+)  (cytosol)
   Genes: WP_001299673.1

Genes: WP_000871517.1, BAE66_RS22270, WP_001299673.1, BAE66_RS19330, WP_000184831.1, WP_000461657.1, WP_000139040.1